KBase model GCF_001594265.1, a genome-scale metabolic model of Aggregatibacter actinomycetemcomitans: subsystems with one or two reactions
The model file names no subsystems; reactions are grouped by the subsystem or pathway that their identifiers have in BiGG, VMH, KEGG or MetaCyc, so a group may be only a fragment of its pathway.

S-adenosyl-L-methionine cycle I
1. S-ribosylhomocysteine lyase, EC 4.4.1.21
   S-Ribosylhomocysteine -> Homocysteine + 4-5-dihydroxy-2-3-pentanedione  (cytosol)
   Genes: ACT75_RS06800

superpathway of (Kdo)2-lipid A biosynthesis
1. D-arabinose-5-phosphate aldose-ketose-isomerase, EC 5.3.1.13
   D-Arabinose5-phosphate <-> D-Ribulose5-phosphate  (cytosol)
   Genes: ACT75_RS11490

(aminomethyl)phosphonate degradation
1. diphosphate phosphohydrolase, EC 3.6.1.1
   H2O + PPi -> 2 Phosphate + H+  (cytosol)
   Genes: ACT75_RS05700

Cysteine Metabolism
1. O3-acetyl-L-serine:thiosulfate 2-amino-2-carboxyethyltransferase (reducing, L-cysteine-forming), EC 2.5.1.47, 2.5.1.49
   H2S2O3 + O-Acetyl-L-serine + trdrd -> Acetate + H+ + Sulfite + L-Cysteine + trdox  (cytosol)
   Genes: ACT75_RS03645

Taurine and hypotaurine metabolism
1. ATP:acetate phosphotransferase, EC 2.7.2.1, 2.7.2.15
   ATP + Acetate <-> ADP + Acetylphosphate  (cytosol)
   Genes: ACT75_RS01255
2. acetyl-CoA:phosphate acetyltransferase, EC 2.3.1.8
   Phosphate + Acetyl-CoA <-> CoA + Acetylphosphate  (cytosol)
   Genes: ACT75_RS01260

Transport, Vacuolar
1. H2Ot5
   H2O [cytosol] -> H2O [extracellular space]

Purine and Pyrimidine Biosynthesis
1. dihydroorotic acid (menaquinone-8), EC 1.3.3.1
   S-Dihydroorotate + Menaquinone 8 -> Orotate + Menaquinol 8  (cytosol)
   Genes: ACT75_RS00030

Phenylalanine metabolism
1. acetaldehyde:NAD+ oxidoreductase (CoA-acetylating), EC 1.2.1.10
   NAD + CoA + Acetaldehyde <-> NADH + Acetyl-CoA + H+  (cytosol)
   Genes: ACT75_RS02210
2. L-Phenylalanine:2-oxoglutarate aminotransferase, EC 2.6.1.1, 2.6.1.5, 2.6.1.57
   2-Oxoglutarate + L-Phenylalanine <-> L-Glutamate + Phenylpyruvate  (cytosol)
   Genes: ACT75_RS02070 or ACT75_RS02180

Fatty Acid Degradation
1. Acetyl-CoA:acetyl-CoA C-acetyltransferase, EC 2.3.1.9
   2 Acetyl-CoA <-> CoA + Acetoacetyl-CoA  (cytosol)
   Genes: ACT75_RS03790

Naphthalene degradation
1. rxn04713, EC 2.8.3.-
   Succinyl-CoA + Naphthyl-2-methyl-succinic acid <-> Succinate + Naphthyl-2-methyl-succinyl-CoA  (cytosol)
   Genes: ACT75_RS03775 and ACT75_RS03780

Cyanoamino acid metabolism
1. (5-Glutamyl)-peptide:amino-acid 5-glutamyltransferase, EC 2.3.2.2
   L-Glutamate + L-3-Cyanoalanine <-> H2O + gamma-Glutamyl-beta-cyanoalanine  (cytosol)
   Genes: ACT75_RS00795

Transport, Outer Membrane Porin
1. NMN permease
   Nicotinamide ribonucleotide [extracellular space] <-> Nicotinamide ribonucleotide [cytosol]
   Genes: ACT75_RS07040
2. Potassium uptake, EC 1.A.1.-.-
   K+ [extracellular space] <-> K+ [cytosol]
   Genes: ACT75_RS00610

Teichoic acid biosynthesis
1. trans-hexaprenyltranstransferase, EC 2.5.1.-, 2.5.1.30
   Isopentenyldiphosphate + all-trans-Hexaprenyl diphosphate -> PPi + H+ + all-trans-Heptaprenyl diphosphate  (cytosol)
   Genes: ACT75_RS09375

superpathway of phospholipid biosynthesis I (bacteria)
1. acyl-CoA:sn-glycerol-3-phosphate 1-O-acyltransferase, EC 2.3.1.15
   Glycerol-3-phosphate + strcoa -> CoA + 1-octadecanoyl-sn-glycerol 3-phosphate  (cytosol)
   Genes: ACT75_RS04335 or (ACT75_RS03320 and ACT75_RS05845)

Carbon fixation in photosynthetic organisms
1. Sedoheptulose 1,7-bisphosphate D-glyceraldehyde-3-phosphate-lyase, EC 4.1.2.-, 4.1.2.13
   Sedoheptulose 1,7-bisphosphate <-> Glycerone-phosphate + D-Erythrose4-phosphate  (cytosol)
   Genes: ACT75_RS04415
2. D-Fructose 6-phosphate:D-glyceraldehyde-3-phosphate glycolaldehyde transferase, EC 2.2.1.1
   D-fructose-6-phosphate + Glyceraldehyde3-phosphate <-> D-Xylulose5-phosphate + D-Erythrose4-phosphate  (cytosol)
   Genes: ACT75_RS06970 or ACT75_RS09710 or ACT75_RS09705

Peptidoglycan Metabolism
1. Undecaprenyl-diphospho-N-acetylmuramoyl-(N-acetylglucosamine)-, EC 6.3.1.2
   ATP + NH3 + Undecaprenyl-diphospho-N-acetylmuramoyl-(N-acetylglucosamine)-L-alanyl-D-glutamyl-L-lysyl-D-alanyl-D-alanine -> ADP + Phosphate + H+ + Undecaprenyl-diphospho-N-acetylmuramoyl-(N-acetylglucosamine)-L-alanyl-D-glutaminyl-L-lysyl-D-alanyl-D-alanine  (cytosol)
   Genes: ACT75_RS02835

Lipoic acid metabolism
1. ATP:lipoate adenylyltransferase, EC 2.7.7.63
   ATP + Lipoate <-> PPi + Lipoyl-AMP  (cytosol)
   Genes: ACT75_RS03615

Sulfur metabolism
1. thiosulfate:cyanide sulfurtranserase, EC 2.8.1.1
   HCN + H2S2O3 <-> H+ + Sulfite + Thiocyanate  (cytosol)
   Genes: ACT75_RS04770

superoxide radicals degradation
1. Superoxide:superoxide oxidoreductase, EC 1.15.1.1
   2 H+ + 2 O2- -> O2 + H2O2  (cytosol)
   Genes: ACT75_RS03340 or ACT75_RS03125

Ascorbate and aldarate metabolism
1. L-ascorbate 6-phosphate lactonase, EC 3.1.1.-
   H2O + L-Ascorbate 6-phosphate -> 3-keto-L-gulonate-6-phosphate  (cytosol)
   Genes: ACT75_RS02425

superpathway of chorismate metabolism
1. GTP 7,8-8,9-dihydrolase, EC 3.5.4.16
   H2O + GTP -> Formate + H+ + 7,8-Dihydroneopterin 3'-triphosphate  (cytosol)
   Genes: ACT75_RS10280
2. 1,4-dihydroxy-2-naphthoate octaprenyltransferase, EC 2.5.1.74
   1-4-Dihydroxy-2-naphthoate + Farnesylfarnesylgeraniol -> CO2 + PPi + 2-Demethylmenaquinol 8  (cytosol)

Lysine degradation
1. 6-Amino-2-oxohexanoate cyclation
   2-Oxo-6-aminocaproate -> H2O + H+ + delta1-Piperideine-2-carboxylate  (cytosol)
2. L-Lysine 2,3-aminomutase, EC 5.4.3.2
   L-Lysine <-> L-beta-Lysine  (cytosol)
   Genes: ACT75_RS02950

Butanoate metabolism
1. Butanoyl-CoA:acetate CoA-transferase, EC 2.8.3.8
   Acetate + Butyryl-CoA <-> Acetyl-CoA + Butyrate  (cytosol)
   Genes: ACT75_RS03775 and ACT75_RS03780
2. Acetoacetate:CoA ligase (AMP-forming), EC 6.2.1.16
   ATP + CoA + Acetoacetate -> PPi + AMP + H+ + Acetoacetyl-CoA  (cytosol)
   Genes: ACT75_RS11115 and ACT75_RS11120 and ACT75_RS08655 and ACT75_RS00200

Nitrogen metabolism
1. carbonate hydro-lyase (carbon-dioxide-forming), EC 4.2.1.1
   H+ + H2CO3 <-> H2O + CO2  (cytosol)
   Genes: ACT75_RS01885
2. ammonia:ferricytochrome-c oxidoreductase, EC 1.7.2.2
   2 H2O + NH3 + 6 Cytochrome c3+ <-> 8 H+ + Nitrite + 6 Cytochrome c2+  (cytosol)
   Genes: ACT75_RS03165

Citric Acid Cycle
1. fumarate reductase, EC 1.3.99.1
   Fumarate + Menaquinol 8 <-> Succinate + Menaquinone 8  (cytosol)
   Genes: ACT75_RS07980 or (ACT75_RS07990 and ACT75_RS07995) or (ACT75_RS07985 and ACT75_RS07980)
2. fumarate reductase, EC 1.3.99.1
   Fumarate + 2-Demethylmenaquinol 8 <-> Succinate + 2-Demethylmenaquinone 8  (cytosol)
   Genes: ACT75_RS07980 or (ACT75_RS07990 and ACT75_RS07995) or (ACT75_RS07985 and ACT75_RS07980)

rubber biosynthesis
1. Farnesyl diphosphate:Isopentenyl diphosphate farnesyl cistransferase, EC 2.5.1.-
   Isopentenyldiphosphate + Farnesyldiphosphate -> PPi + H+ + trans,trans,cis-Geranylgeranyl diphosphate  (cytosol)
   Genes: ACT75_RS04720

Tryptophan metabolism
1. L-tryptophan indole-lyase (deaminating; pyruvate-forming), EC 4.1.99.1
   H2O + L-Tryptophan -> NH3 + Pyruvate + indol  (cytosol)
   Genes: ACT75_RS02960

Lipid A-core biosynthesis (E. coli K-12)
1. heptosyltransferase I (LPS core synthesis), EC 2.4.-.-
   3 H+ + kdo2-lipid a + ADP-L-glycero-D-manno-heptose -> ADP + heptosyl-kdo2-lipidA  (cytosol)
2. heptosyltransferase II (LPS core synthesis), EC 2.-.-.-
   ADP-L-glycero-D-manno-heptose + heptosyl-kdo2-lipidA <-> ADP + heptosyl-heptosyl-kdo2-lipidA  (cytosol)
   Genes: ACT75_RS04355 and ACT75_RS06470 and ACT75_RS06285

heterolactic fermentation
1. rxn11040, EC 1.1.1.343, 1.1.1.44
   NAD + 6-Phospho-D-gluconate <-> NADH + CO2 + D-Ribulose5-phosphate  (cytosol)
   Genes: ACT75_RS04165

ATP biosynthesis
1. F(1)-ATPase, EC 3.6.3.14, 7.1.2.2
   ADP [cytosol] + Phosphate [cytosol] + 4 H+ [extracellular space] <-> H2O [cytosol] + ATP [cytosol] + 3 H+ [cytosol]
   Genes: ACT75_RS06100 and ACT75_RS06115 and ACT75_RS06120 and ACT75_RS06105 and ACT75_RS06110

adenosylcobalamin biosynthesis II (aerobic)
1. S-adenosyl-L-methionine:uroporphyrinogen-III C-methyltransferase, EC 2.1.1.107
   S-Adenosyl-L-methionine + UroporphyrinogenIII <-> S-Adenosyl-homocysteine + H+ + Precorrin 1  (cytosol)
   Genes: ACT75_RS04920
2. S-adenosyl-L-methionine:precorrin-1 C-methyltransferase, EC 2.1.1.107
   S-Adenosyl-L-methionine + Precorrin 1 <-> S-Adenosyl-homocysteine + Precorrin 2  (cytosol)
   Genes: ACT75_RS04920

D-Alanine metabolism
1. alanine racemase, EC 5.1.1.1
   L-Alanine <-> D-Alanine  (cytosol)
   Genes: ACT75_RS10965
2. D-AlanineD-Alanine ligase (ADP-forming), EC 6.3.2.4
   ATP + 2 D-Alanine -> ADP + Phosphate + H+ + Ala-Ala  (cytosol)

superpathway of methylglyoxal degradation
1. D-lactate dehydrogenase, EC 1.1.-.-, 1.1.2.4, 1.1.5.-
   D-Lactate + Ubiquinone-8 -> Pyruvate + Ubiquinol-8  (cytosol)
   Genes: ACT75_RS09260

aerobic respiration I (cytochrome c)
1. dihydronicotinamide adenine dinucleotide-coenzyme Q reductase, EC 1.6.5.2, 1.6.5.3, 1.6.5.9
   NADH + H+ + Ubiquinone-8 -> NAD + Ubiquinol-8  (cytosol)
   Genes: ACT75_RS01850
2. fumarate reductase complex (i.e. FRD, involved in anaerobic respiration, repressed in aerobic respiration), EC 1.3.5.1, 1.3.99.1
   Succinate + Ubiquinone-8 <-> Fumarate + Ubiquinol-8  (cytosol)
   Genes: ACT75_RS07980 or (ACT75_RS07990 and ACT75_RS07995) or (ACT75_RS07985 and ACT75_RS07980)

ophiobolin F biosynthesis
1. geranylgeranyl-diphosphate:isopentenyl-diphosphate transtransferase, EC 2.5.1.81
   Isopentenyldiphosphate + Geranylgeranyl diphosphate -> PPi + H+ + pendp  (cytosol)
   Genes: ACT75_RS09375

Synthesis and degradation of ketone bodies
1. (R)-3-Hydroxybutanoate:NAD+ oxidoreductase, EC 1.1.1.30
   NAD + (R)-3-Hydroxybutanoate <-> NADH + H+ + Acetoacetate  (cytosol)
   Genes: ACT75_RS08450
2. acetyl-CoA:acetoacetyl-CoA C-acetyltransferase (thioester-hydrolysing, carboxymethyl-forming), EC 2.3.3.10, 4.1.3.5
   H2O + Acetyl-CoA + Acetoacetyl-CoA -> CoA + H+ + HMG-CoA  (cytosol)

enterobacterial common antigen biosynthesis
1. UDP-N-acetyl-D-glucosamine:undecaprenyl-phosphate N-acetyl-D-glucosamine phosphotransferase, EC 2.7.8.33
   UDP-N-acetylglucosamine + Undecaprenylphosphate <-> UMP + Undecaprenyl diphospho N-acetyl-glucosamine  (cytosol)
   Genes: ACT75_RS01470

Quinone Biosynthesis
1. PPTT, EC 2.5.1.-, 2.5.1.33
   Isopentenyldiphosphate + pendp -> PPi + H+ + all-trans-Hexaprenyl diphosphate  (cytosol)
   Genes: ACT75_RS09375

Selenocompound metabolism
1. ATP:selenide, water phosphotransferase, EC 2.7.9.3
   H2O + ATP + Selenide <-> Phosphate + AMP + 2 H+ + Selenophosphate  (cytosol)
   Genes: ACT75_RS01335

Fatty acid elongation
1. butanoyl-CoA:acetyl-CoA C-butanoyltransferase, EC 2.3.1.16, 2.3.1.9
   Acetyl-CoA + Butyryl-CoA <-> CoA + 3-Oxohexanoyl-CoA  (cytosol)
   Genes: ACT75_RS03790

long-chain fatty acid activation
1. acyl-coenzyme A ligase, EC 6.2.1.3
   ATP + CoA + ocdca -> PPi + AMP + H+ + strcoa  (cytosol)
   Genes: ACT75_RS11115 and ACT75_RS11120 and ACT75_RS08655 and ACT75_RS00200
2. acyl-coenzyme A ligase, EC 6.2.1.3
   ATP + CoA + Myristic acid -> PPi + AMP + H+ + Myristoyl-CoA  (cytosol)
   Genes: ACT75_RS11115 and ACT75_RS11120 and ACT75_RS08655 and ACT75_RS00200

Carbon fixation pathways in prokaryotes
1. Succinate:(acceptor) oxidoreductase, EC 1.3.99.1
   Fumarate + FADH2 -> FAD + Succinate + H+  (cytosol)
   Genes: (ACT75_RS07985 and ACT75_RS07980) or ACT75_RS07995 or ACT75_RS07990

Glycerolipid metabolism
1. Glycerol:NAD+ oxidoreductase, EC 1.1.1.-, 1.1.1.1, 1.1.1.21
   NAD + Glycerol <-> NADH + H+ + D-Glyceraldehyde  (cytosol)
   Genes: ACT75_RS02210 and ACT75_RS08005

superpathway of cytosolic glycolysis (plants), pyruvate dehydrogenase and TCA cycle
1. 2-Oxoglutarate dehydrogenase complex, EC 1.2.1.M9, 1.2.4.2, 1.8.1.4
   NAD + CoA + 2-Oxoglutarate <-> NADH + CO2 + Succinyl-CoA  (cytosol)
   Genes: ACT75_RS09970 or ACT75_RS09975

Channel-type facilitator
1. potassium transport out via proton antiport, EC 2.A.37.-.-
   H+ [extracellular space] + K+ [cytosol] <-> H+ [cytosol] + K+ [extracellular space]
   Genes: ACT75_RS03945 or ACT75_RS03895

Inositol Metabolism
1. rxn03931, EC 3.7.1.-
   H2O + DKDI -> H+ + DKH  (cytosol)
   Genes: ACT75_RS09655

Nucleotide Metabolism
1. adenylate kinase (Inorganic triphosphate)
   AMP + Triphosphate <-> ADP + PPi  (cytosol)
   Genes: ACT75_RS01995

superpathway of histidine, purine, and pyrimidine biosynthesis
1. (S)-dihydroorotate:quinone oxidoreductase, EC 1.3.3.1, 1.3.5.2
   S-Dihydroorotate + Ubiquinone-8 -> Orotate + Ubiquinol-8  (cytosol)
   Genes: ACT75_RS00030

Respiration
1. Ferredoxin:NADP+ oxidoreductase, EC 1.18.1.2
   NADP + H+ + Reducedferredoxin <-> NADPH + Oxidizedferredoxin  (cytosol)
   Genes: ACT75_RS10775

sedoheptulose bisphosphate bypass
1. ATP:Sedoheptulose 7-phosphate 1-phosphotransferase, EC 2.7.1.11
   ATP + Sedoheptulose7-phosphate <-> ADP + H+ + Sedoheptulose 1,7-bisphosphate  (cytosol)
   Genes: ACT75_RS03035

pentose phosphate pathway (oxidative branch) I
1. D-glucose-6-phosphate:NADP+ 1-oxidoreductase, EC 1.1.1.363, 1.1.1.49
   NADP + D-glucose-6-phosphate <-> NADPH + H+ + 6-phospho-D-glucono-1-5-lactone  (cytosol)
   Genes: ACT75_RS04150

Fatty acid activation
1. fatty-acid--CoA ligase (octadecenoate)
   ATP + CoA + octadecenoate -> PPi + AMP + Octadecenoyl-CoA  (cytosol)
   Genes: ACT75_RS11115 and ACT75_RS11120 and ACT75_RS08655 and ACT75_RS00200

Nucleotides and nucleic acids
1. uricase, EC 1.7.3.3
   CO2 + H2O2 + H+ + Allantoin -> 2 H2O + O2 + Urate  (cytosol)

Valine, leucine, and isoleucine metabolism
1. 3-isopropylmalate dehydrogenase
   NAD + 2-Isopropylmalate -> NADH + CO2 + 4MOP  (cytosol)
2. acyl-CoA dehydrogenase (isovaleryl-CoA), EC 1.3.99.10
   NADH + H+ + Dimethylacryloyl-CoA -> NAD + Isovaleryl-CoA  (cytosol)

Threonine and Lysine Metabolism
1. diaminopimelate dehydrogenase
   NADPH + NH3 + 2 H+ + tetrahydrodipicolinate -> NADP + meso-2,6-Diaminopimelate  (cytosol)

Fatty acid synthesis
1. Fatty acid biosynthesis (n-C18:0)
   16 NADPH + 15 H+ + Acetoacetyl-ACP + 7 Malonyl-acyl-carrierprotein- -> 8 H2O + 16 NADP + 7 CO2 + 7 ACP + Octadecanoyl-ACP  (cytosol)

L-isoleucine degradation I
1. (S)-3-methyl-2-oxopentanoate:NAD+ 2-oxidoreductase (CoA-methylbutanoylating), EC 1.2.1.-, 1.2.1.25
   NAD + CoA + 3MOP -> NADH + CO2 + 2-Methylbutyryl-CoA  (cytosol)

Lipids
1. b-ketoacyl synthetase (n-C14:0)
   12 NADPH + Acetyl-CoA + 17 H+ + 6 Malonyl-CoA -> 5 H2O + 12 NADP + 7 CoA + 6 CO2 + Myristic acid  (cytosol)

L-lysine biosynthesis I
1. L-Aspartate-4-semialdehyde hydro-lyase (adding pyruvate and cyclizing), EC 4.2.1.52
   Pyruvate + L-Aspartate4-semialdehyde -> 2 H2O + H+ + Dihydrodipicolinate  (cytosol)